iCN718 strain model 470.2674: Valine, leucine and isoleucine degradation
Organism: Acinetobacter baumannii strain 470.2674
14 reactions and 27 genes.

1. Branched-chain-amino-acid transaminase
   (S)-3-Methyl-2-oxopentanoate + L-Glutamate <-> 2-Oxoglutarate + L-Isoleucine  (cytosol)
   Genes: ABAYE0577

2. ACCDH
   Butanoyl-CoA + FAD <-> 3-Methylbut-2-enoyl-CoA + FADH2  (cytosol)
   Genes: (ABAYE0476 or ABAYE2013) or ABAYE2288

3. HVE
   3-Hydroxyisovaleryl-CoA <-> 3-Methylbut-2-enoyl-CoA + H2O  (cytosol)

4. MCTC_1
   3-Methylbut-2-enoyl-CoA + ATP C10H12N5O13P3 + Bicarbonate -> 3-Methylglutaconyl-CoA + ADP C10H12N5O10P2 + Phosphate  (cytosol)
   Genes: ABAYE3079

5. HACDH
   H+ + (S)-Methylmalonate semialdehyde + NADH <-> S-3-hydroxyisobutyrate + NAD+  (cytosol)
   Genes: ABAYE1411 or ABAYE2460 or ABAYE3470

6. HIBUTD
   S-3-hydroxyisobutyrate + NAD+ -> H+ + Malonate semialdehyde + NADH  (cytosol)
   Genes: ABAYE3767

7. MADH
   (S)-Methylmalonate semialdehyde + NAD+ -> CO2 + Methylmalonate + NADH  (cytosol)
   Genes: ABAYE1028 or ABAYE1460 or ABAYE2333 or ABAYE2837

8. R02661
   FAD + Isobutyryl-CoA <-> 2-Methylprop-2-enoyl-CoA + FADH2  (cytosol)
   Genes: ABAYE0476 or ABAYE2013

9. 3-hydroxyacyl-CoA dehydratase (3-hydroxyisobutyryl-CoA) (mitochondria), EC 4.2.1.17
   2-Methylprop-2-enoyl-CoA + H2O -> (S)-3-Hydroxyisobutyryl-CoA  (cytosol)
   Genes: ABAYE0482 or ABAYE0915 or ABAYE2065 or ABAYE2290 or ABAYE2304 or ABAYE2311 or ABAYE2369 or ABAYE2370 or ABAYE2852 or ABAYE3186 or ABAYE3763 or ABAYE3764

10. 2-oxoisovalerate dehydrogenase (acylating; 3-methyl-2-oxopentanoate), EC 1.3.99.3
   2-Methylbutanoyl-CoA + FAD <-> Trans-2-Methylbut-2-enoyl-CoA + FADH2  (cytosol)
   Genes: ABAYE0476 or ABAYE2013

11. 2 Methylprop 2 enoyl CoA  2 Methylbut 2 enoyl CoA, EC 4.2.1.17
   Trans-2-Methylbut-2-enoyl-CoA + H2O -> (S)-3-Hydroxy-2-methylbutyryl-CoA  (cytosol)
   Genes: ABAYE0482 or ABAYE0915 or ABAYE2065 or ABAYE2290 or ABAYE2304 or ABAYE2311 or ABAYE2369 or ABAYE2370 or ABAYE2852 or ABAYE3186 or ABAYE3763 or ABAYE3764

12. 3 hydroxyacyl CoA dehydrogenase  2 Methylacetoacetyl CoA, EC 1.1.1.178, 1.1.1.35
   (S)-3-Hydroxy-2-methylbutyryl-CoA + NAD+ <-> 2-Methyl-3-acetoacetyl-CoA + H+ + NADH  (cytosol)
   Genes: ABAYE1411 or ABAYE2460 or ABAYE3470

13. 2-Methylacetyl-CoA thiolase, EC 2.3.1.16, 2.3.1.9
   2-Methyl-3-acetoacetyl-CoA + CoA -> Acetyl-CoA + Propanoyl-CoA  (cytosol)
   Genes: ABAYE3471

14. OOAP
   L-Alanine + (S)-Methylmalonate semialdehyde <-> L-3-Aminoisobutanoate + Pyruvate  (cytosol)
   Genes: ABAYE1295

Genes: ABAYE0482, ABAYE0915, ABAYE2065, ABAYE2290, ABAYE2304, ABAYE2311, ABAYE2369, ABAYE2370, ABAYE2852, ABAYE3186, ABAYE3763, ABAYE3764, ABAYE1411, ABAYE2460, ABAYE3470, ABAYE0577, ABAYE3767, ABAYE0476, ABAYE2013, ABAYE2288, ABAYE1028, ABAYE1460, ABAYE2333, ABAYE2837, ABAYE3471, ABAYE1295, ABAYE3079